Pantothenate and CoA biosynthesis in Lacticaseibacillus casei DSM 20011 = JCM 1134 = ATCC 393
Subsystem of 219334.4 (emmamglass/ProbioticsAndWomensHealth), a genome-scale metabolic model of Lacticaseibacillus casei DSM 20011 = JCM 1134 = ATCC 393. It holds 9 reactions and 6 genes.
The model file names no subsystems; reactions are grouped by the subsystem or pathway that their identifiers have in BiGG, VMH, KEGG or MetaCyc, so a group may be only a fragment of its pathway.
Gene identifiers with a prefix, such as lrh:LGG_01969, appear to be sequence matches in KEGG and can belong to other species.

1. ATP:pantothenate 4'-phosphotransferase, EC 2.7.1.33, 2.7.1.34
   Pantetheine + ATP ⇌ Phosphopantetheine + ADP + H+  (cytosol)
   Genes: lrh:LGG_01969

2. Pantetheine-Phosphate Adenylyltransferase, EC 2.7.7.3
   ATP + Phosphopantetheine → Dephospho-CoA + PPi  (cytosol)
   Genes: lrh:LGG_01332

3. Dephospho-Coa Kinase, EC 2.7.1.24
   ATP + Dephospho-CoA → ADP + CoA + H+  (cytosol)
   Genes: lrh:LGG_01759

4. ATP:pantothenate 4'-phosphotransferase, EC 2.7.1.33
   PAN + ATP ⇌ 4-phosphopantothenate + ADP + H+  (cytosol)
   Genes: lrh:LGG_01969

5. (R)-4'-Phosphopantothenate:L-Cysteine Ligase, EC 6.3.2.5
   4-phosphopantothenate + CTP + L-Cysteine → PPi + CMP + 2 H+ + (R)-4'-Phosphopantothenoyl-L-cysteine  (cytosol)
   Genes: lrh:LGG_01672

6. ATP:pantothenate 4'-phosphotransferase, EC 2.7.1.33
   N-Pantothenoylcysteine + ATP ⇌ (R)-4'-Phosphopantothenoyl-L-cysteine + ADP + H+  (cytosol)
   Genes: lrh:LGG_01969

7. N-[(R)-4'-Phosphopantothenoyl]-L-cysteine carboxy-lyase, EC 4.1.1.36
   (R)-4'-Phosphopantothenoyl-L-cysteine + H+ → CO2 + Phosphopantetheine  (cytosol)
   Genes: lrh:LGG_01672

8. CoA:apo-[acyl-carrier-protein] pantetheinephosphotransferase, EC 2.7.8.-, 2.7.8.7
   apo-ACP + CoA ⇌ Adenosine 3-5-bisphosphate + ACP  (cytosol)
   Genes: lrh:LGG_02537

9. Acetolactate Synthase, EC 2.2.1.6
   2 Pyruvate + H+ → ALCTT + CO2  (cytosol)
   Genes: lca:LSEI_1841

Genes: lrh:LGG_01969, lrh:LGG_01332, lrh:LGG_01759, lrh:LGG_02537, lrh:LGG_01672, lca:LSEI_1841